Path2Models BMID000000141842: Reactions with no subsystem (part 5 of 5)
Organism: Alkaliphilus metalliredigens (strain QYMF)
659 reactions and 514 genes.

- H2O + a peptide <=> an L-amino acid + a peptide in the intracellular. MNXR61739_i (EC 3.4.11.1, 3.4.11.14, 3.4.11.16, 3.4.11.9, 3.4.16.5, 3.4.17.1, 3.4.17.18, 3.4.17.19), encoded by MetaCyc_GI5P_1110_MONOMER or MetaCyc_GI5P_3190_MONOMER or MetaCyc_GI5P_4753_MONOMER.
- dipeptide <=> 2 an L-amino acid in the intracellular. MNXR61750_i (EC 3.4.13.19), encoded by MetaCyc_GI5P_494_MONOMER or MetaCyc_GI5P_3125_MONOMER.
- 5-L-glutamyl amino acid + a peptide <=> a (5-L-glutamyl)-L-peptide + an L-amino acid in the intracellular. MNXR61958_i (EC 2.3.2.2), encoded by MetaCyc_GI5P_693_MONOMER or MetaCyc_GI5P_3799_MONOMER.
- H2O + protein polypeptide chain <=> an L-amino acid + a peptide in the intracellular. MNXR61741_i (EC 3.4.11.-, 3.4.11.13, 3.4.11.22, 3.4.11.23), encoded by MetaCyc_GI5P_1110_MONOMER or MetaCyc_GI5P_3190_MONOMER.
- H2O + a O-sialoglycoprotein <=> a peptide in the intracellular. MNXR61809_i (EC 3.4.24.57), encoded by MetaCyc_GI5P_825_MONOMER or MetaCyc_GI5P_2547_MONOMER.
- H2O + a peptide with a leader sequence <=> a leader sequence + a peptide in the intracellular. MNXR61786_i (EC 3.4.21.89), encoded by MetaCyc_GI5P_3701_MONOMER.
- a prenyl-P-P-GlcNAc-ManNAc-P-Gro-(P-Gro)m-(Glc)n + peptidoglycan <=> a peptidoglycan-P-GlcNAc-ManNAc-P-Gro-(P-Gro)m(Glc)n + ditrans,octacis-undecaprenyl phosphate in the intracellular. MNXR64195_i (EC 2.7.8.-), no gene assigned.
- H2O + peptidoglycan <=> N-acetyl-D-glucosamine + a peptidoglycan with cleaved N-acetyl-glucosamine in the intracellular. MNXR61699_i (EC 3.2.1.17), encoded by MetaCyc_GI5P_2841_MONOMER or MetaCyc_GI5P_3224_MONOMER.
- H(+) + a peptidoglycan dimer (meso-diaminopimelate containing) + Undecaprenyl diphosphate <=> 2 N-acetylmuramoyl-L-alanyl-D-glutamyl-meso-2,6-diaminopimelyl-D-alanyl-D-alanine-diphosphoundecaprenyl-N-acetylglucosamine in the intracellular. MNXR63920_i (EC 2.4.1.129), encoded by MetaCyc_GI5P_352_MONOMER or MetaCyc_GI5P_2267_MONOMER or MetaCyc_GI5P_2518_MONOMER or MetaCyc_GI5P_2932_MONOMER.
- acetoacetate + butanoyl-CoA <=> butyrate + acetoacetyl-CoA in the intracellular. MNXR61623_i (EC 2.8.3.9), encoded by MetaCyc_GI5P_4300_MONOMER or MetaCyc_GI5P_4301_MONOMER.
- H(+) + butyrate + 1,2-dibutyrin <=> tributyrin + H2O in the intracellular. MNXR10776_i (EC 3.1.1.13, 3.1.1.2, 3.1.1.3), encoded by MetaCyc_GI5P_2752_MONOMER.
- ATP + DNA <=> ADP + a double stranded DNA with 5'-terminal phosphate + phosphate in the intracellular. MNXR36856_i (EC 3.1.21.3), encoded by MetaCyc_GI5P_864_MONOMER.
- 4-fluoro-L-threonine zwitterion + acetaldehyde <=> L-threonine zwitterion + fluoroacetaldehyde in the intracellular. fluoroacetaldehyde:L-threonine aldehydetransferase (EC 2.2.1.8), no gene assigned. KEGG R07247.
- H(+) + ascorbate + L-dehydroascorbate <=> 2 Ascorbate radical in the intracellular. MNXR57496_i (EC 1.11.1.11), no gene assigned.
- 2 H2O + 2 Ascorbate radical <=> 2 H(+) + 2 ascorbate + hydrogen peroxide in the intracellular. MNXR56782_i (EC 1.11.1.11), no gene assigned.
- H(+) + 2 ascorbate + hydrogen peroxide <=> ascorbate + 2 H2O + L-dehydroascorbate in the intracellular. MNXR22154_i (EC 1.11.1.11), no gene assigned.
- 2 a biotinylated [BCCP monomer] <=> a biotinylated [BCCP dimer] in the intracellular. MNXR22800_i, no gene assigned.
- a primary alcohol + phosphate <=> phosphate monoester (0) + H2O in the intracellular. phosphate-monoester phosphohydrolase (EC 3.1.3.1, 3.1.3.2), encoded by MetaCyc_GI5P_2551_MONOMER. KEGG R00626.
- H2O + glycerol 1-phosphodiester <=> H(+) + sn-glycerol 3-phosphate(2-) + a primary alcohol in the intracellular. Glycerophosphodiester glycerophosphohydrolase (EC 3.1.4.46), encoded by MetaCyc_GI5P_2865_MONOMER or MetaCyc_GI5P_3163_MONOMER or MetaCyc_GI5P_578_MONOMER. KEGG R00857.
- acceptor beta-D-glucuronoside + H2O <=> a primary alcohol + D-glucuronate in the intracellular. MNXR61891_i (EC 3.2.1.31), no gene assigned.
- keto-D-fructuronate <=> D-glucuronate in the intracellular. MNXR61965_i (EC 5.3.1.12), encoded by MetaCyc_GI5P_1316_MONOMER.
- hexadecanedioyl-CoA: C37H60N7O19P3S + sn-glycerol 3-phosphate(2-) <=> CoA + 1-C16:0-DCA-2-LPA: C19H35O9P in the intracellular. RXN-13805, encoded by MetaCyc_GI5P_2804_MONOMER.
- sn-glycerol 1-phosphate(2-) + a diacylglycerol prolipoprotein <=> a prolipoprotein + sn-glycerol 3-phosphate(2-) in the intracellular. MNXR63856_i, encoded by MetaCyc_GI5P_2937_MONOMER or MetaCyc_GI5P_3306_MONOMER.
- H(+) + HSO(3)(-) <=> HSO(3)(-) in the intracellular. MNXR23192_i, no gene assigned.
- isocitrate(3-) <=> citrate in the intracellular. citrate hydroxymutase (EC 4.2.1.3), encoded by Amet_1320 or Amet_3214. KEGG R01324.
- (2S)-2-isopropylmalate(2-) <=> (2R,3S)-3-isopropylmalate(2-) in the intracellular. 3-isopropylmalate dehydratase (EC 4.2.1.33), encoded by Amet_2963 or Amet_3457 or Amet_2962 or Amet_3456 or MetaCyc_GI5P_3009_MONOMER or MetaCyc_GI5P_3509_MONOMER or MetaCyc_GI5P_3010_MONOMER or MetaCyc_GI5P_3510_MONOMER. KEGG R10170.
- H(+) + a kanamycin-3-phosphate + ADP <=> kanamycins + ATP in the intracellular. MNXR20475_i (EC 2.7.1.95), encoded by MetaCyc_GI5P_1949_MONOMER.
- glycolaldehyde + 2-amino-6-(hydroxymethyl)-7,8-dihydropteridin-4-ol <=> 7,8-dihydromonapterin in the intracellular. MNXR62226_i (EC 4.1.2.25), encoded by MetaCyc_GI5P_2206_MONOMER.
- H2O + 1,6-anhydro-N-acetyl-beta-muramate + ATP <=> H(+) + N-acetyl-beta-muramate 6-phosphate + ADP in the intracellular. ATP:1,6-anhydro-N-acetylmuramate 6-phosphotransferase (EC 2.7.1.170), encoded by MetaCyc_GI5P_4237_MONOMER. KEGG R09640.
- cellodextrin <=> cellulose + H2O in the intracellular. MNXR49662_i (EC 3.2.1.4), encoded by MetaCyc_GI5P_916_MONOMER or MetaCyc_GI5P_4239_MONOMER or MetaCyc_GI5P_4248_MONOMER or MetaCyc_GI5P_2665_MONOMER or MetaCyc_GI5P_2666_MONOMER.
- AMP + RNase II substrate with no poly-A tail <=> RNase II poly-A substrate mRNA in the intracellular. MNXR24324_i (EC 3.1.13.1), encoded by MetaCyc_GI5P_2346_MONOMER or MetaCyc_GI5P_3626_MONOMER.
- H(+) + D-xylulose 5-phosphate(2-) + ADP <=> ATP + D-xylulose in the intracellular. MNXR5372_i (EC 2.7.1.17), encoded by MetaCyc_GI5P_608_MONOMER or MetaCyc_GI5P_3848_MONOMER.
- aldehydo-D-xylose <=> D-xylulose in the intracellular. MNXR32942_i (EC 5.3.1.5), encoded by MetaCyc_GI5P_3850_MONOMER.
- ATP + double-stranded DNA <=> a negatively supercoiled DNA + ADP + phosphate in the intracellular. MNXR61838_i (EC 5.99.1.3), encoded by MetaCyc_GI5P_3155_MONOMER or MetaCyc_GI5P_6_MONOMER or MetaCyc_GI5P_7_MONOMER or MetaCyc_GI5P_3154_MONOMER.
- a negatively supercoiled DNA <=> a relaxed DNA in the intracellular. MNXR20040_i (EC 5.99.1.2), encoded by MetaCyc_GI5P_3401_MONOMER or MetaCyc_GI5P_2780_MONOMER.
- cleaved repressor LexA <=> repressor LexA in the intracellular. MNXR19906_i (EC 3.4.21.88), encoded by MetaCyc_GI5P_2580_MONOMER.
- ADP-D-ribosyl-(dinitrogen reductase) <=> a dinitrogen reductase + ADP-D-ribose in the intracellular. MNXR19817_i (EC 3.2.2.24), encoded by MetaCyc_GI5P_2186_MONOMER.
- (6R)-5,10-methenyltetrahydrofolate + ADP + phosphate <=> (6S)-5-formyltetrahydrofolate(2-) + ATP in the intracellular. MNXR2316_i (EC 6.3.3.2), encoded by MetaCyc_GI5P_4186_MONOMER.
- a purine 2'-deoxyribonucleoside: + phosphate <=> purine nucleobase + 2-deoxy-alpha-D-ribose 1-phosphate(2-) in the intracellular. RXN-14029, encoded by MetaCyc_GI5P_4282_MONOMER or MetaCyc_GI5P_2571_MONOMER.
- purine ribonucleoside + phosphate <=> alpha-D-ribose 1-phosphate(2-) + purine nucleobase in the intracellular. MNXR37237_i (EC 2.4.2.1), encoded by MetaCyc_GI5P_4282_MONOMER or MetaCyc_GI5P_2571_MONOMER.
- purine ribonucleoside + arsenate(2-) <=> ribose-1-arsenate + purine nucleobase in the intracellular. MNXR37677_i (EC 2.4.2.1), encoded by MetaCyc_GI5P_4282_MONOMER or MetaCyc_GI5P_2571_MONOMER.
- H(+) + pyrimidine nucleoside + phosphate <=> alpha-D-ribose 1-phosphate(2-) + pyrimidine nucleobase in the intracellular. MNXR62083_i (EC 2.4.2.2), encoded by MetaCyc_GI5P_2572_MONOMER.
- beta-D-galactose <=> alpha-D-galactose in the intracellular. MNXR8754_i (EC 5.1.3.3, 5.1.3.-), encoded by MetaCyc_GI5P_3854_MONOMER.
- H(+) + alpha-D-galactose 1-phosphate(2-) + ADP <=> ATP + alpha-D-galactose in the intracellular. MNXR20373_i (EC 2.7.1.6), no gene assigned.
- beta-D-glucose 1-phosphate(2-) <=> alpha-D-glucose 1-phosphate(2-) in the intracellular. MNXR37313_i, no gene assigned.
- limit dextrin + alpha-D-glucose 1-phosphate(2-) <=> glycogen + phosphate in the intracellular. MNXR61973_i (EC 2.4.1.1), encoded by MetaCyc_GI5P_4176_MONOMER or MetaCyc_GI5P_1705_MONOMER or MetaCyc_GI5P_2992_MONOMER.
- H2O + glycogen <=> linear maltodextrin in the intracellular. MNXR63227_i (EC 3.2.1.68), no gene assigned.
- linear maltodextrin <=> a maltooligosyl-trehalose in the intracellular. MNXR61837_i (EC 5.4.99.15), no gene assigned.
- alpha,alpha-trehalose + linear maltodextrin <=> a maltooligosyl-trehalose in the intracellular. MNXR61690_i (EC 3.2.1.141), encoded by MetaCyc_GI5P_2991_MONOMER.
- linear maltodextrin + alpha-D-glucose <=> linear maltodextrin + beta-maltose in the intracellular. MNXR62566_i (EC 2.4.1.25), encoded by MetaCyc_GI5P_1704_MONOMER.
- linear maltodextrin + phosphate <=> linear maltodextrin + alpha-D-glucose 1-phosphate(2-) in the intracellular. 1,4-alpha-D-Glucan:orthophosphate alpha-D-glucosyltransferase (EC 2.4.1.1), encoded by MetaCyc_GI5P_4176_MONOMER or MetaCyc_GI5P_1705_MONOMER or MetaCyc_GI5P_2992_MONOMER. KEGG R01821, R06050.
- starch + H2O <=> D-glucopyranose + linear maltodextrin + beta-maltose in the intracellular. MNXR62565_i (EC 3.2.1.-), encoded by MetaCyc_GI5P_2991_MONOMER.
- beta-D-glucose + alpha-maltotetraose <=> alpha-maltotriose + beta-maltose in the intracellular. MNXR39730_i (EC 2.4.1.25), encoded by MetaCyc_GI5P_1704_MONOMER.
- starch + H2O <=> glucose + beta-maltose in the intracellular. MNXR61672_i (EC 3.2.1.1), encoded by MetaCyc_GI5P_2991_MONOMER.
- H2O + alpha-maltotriose <=> beta-maltose + alpha-D-glucose in the intracellular. MNXR39720_i (EC 3.2.1.20), encoded by MetaCyc_GI5P_2991_MONOMER.
- alpha-D-glucose <=> glycogen in the intracellular. MNXR61970_i (EC 2.4.1.18), encoded by MetaCyc_GI5P_2996_MONOMER.
- alpha-maltotetraose + alpha-D-glucose 1-phosphate(2-) <=> glycogen + phosphate in the intracellular. MNXR37145_i (EC 2.4.1.1), encoded by MetaCyc_GI5P_4176_MONOMER or MetaCyc_GI5P_1705_MONOMER or MetaCyc_GI5P_2992_MONOMER.
- a long-linear glucan + alpha-D-glucose <=> a short glucan in the intracellular. MNXR22483_i (EC 2.4.1.25), encoded by MetaCyc_GI5P_1704_MONOMER.
- H2O + a long-linear glucan <=> a short glucan in the intracellular. MNXR22480_i (EC 3.2.1.1), encoded by MetaCyc_GI5P_2991_MONOMER.
- phosphate + alpha-D-glucose <=> alpha-D-glucose 1-phosphate(2-) + alpha-D-glucose in the intracellular. MNXR63885_i (EC 2.4.1.1), encoded by MetaCyc_GI5P_4176_MONOMER or MetaCyc_GI5P_1705_MONOMER or MetaCyc_GI5P_2992_MONOMER.
- ADP + alpha-D-glucose <=> ADP-D-glucose + alpha-D-glucose in the intracellular. MNXR61972_i (EC 2.4.1.21), encoded by MetaCyc_GI5P_2993_MONOMER.
- H2O + alpha-D-glucose <=> alpha-maltohexaose + alpha-D-glucose in the intracellular. MNXR61734_i (EC 3.2.1.1, 3.2.1.98), encoded by MetaCyc_GI5P_2991_MONOMER.
- H2O + alpha-D-glucose <=> alpha-maltopentaose + alpha-D-glucose in the intracellular. MNXR61869_i (EC 3.2.1.1), encoded by MetaCyc_GI5P_2991_MONOMER.
- H2O + nigerose <=> 2 alpha-D-glucose in the intracellular. MNXR14470_i (EC 3.2.1.-, 3.2.1.20, 3.2.1.3), encoded by MetaCyc_GI5P_916_MONOMER or MetaCyc_GI5P_4239_MONOMER or MetaCyc_GI5P_4248_MONOMER.
- a long-linear glucan + phosphate <=> a long-linear glucan + alpha-D-glucose 1-phosphate(2-) in the intracellular. MNXR37629_i (EC 2.4.1.1), encoded by MetaCyc_GI5P_4176_MONOMER or MetaCyc_GI5P_1705_MONOMER or MetaCyc_GI5P_2992_MONOMER.
- a linear malto-oligosaccharide + phosphate <=> a linear malto-oligosaccharide + alpha-D-glucose 1-phosphate(2-) in the intracellular. MNXR37560_i (EC 2.4.1.1), encoded by MetaCyc_GI5P_4176_MONOMER or MetaCyc_GI5P_1705_MONOMER or MetaCyc_GI5P_2992_MONOMER.
- alpha-D-glucose 1-phosphate(2-) <=> a debranched limit dextrin + phosphate in the intracellular. MNXR37839_i (EC 2.4.1.1), encoded by MetaCyc_GI5P_4176_MONOMER or MetaCyc_GI5P_1705_MONOMER or MetaCyc_GI5P_2992_MONOMER.
- H2O + limit dextrin <=> alpha-maltotetraose + a debranched limit dextrin in the intracellular. MNXR63884_i (EC 3.2.1.33), no gene assigned.
- beta-D-glucose + a debranched limit dextrin <=> a limit dextrin with short branches + H2O in the intracellular. MNXR19762_i (EC 3.2.1.33), no gene assigned.
- limit dextrin <=> a limit dextrin with short branches in the intracellular. MNXR63669_i (EC 2.4.1.25), encoded by MetaCyc_GI5P_1704_MONOMER.
- alpha-maltotriose + alpha-D-glucose 1-phosphate(2-) <=> alpha-maltotetraose + phosphate in the intracellular. MNXR39737_i (EC 2.4.1.1), encoded by MetaCyc_GI5P_4176_MONOMER or MetaCyc_GI5P_1705_MONOMER or MetaCyc_GI5P_2992_MONOMER.
- alpha-maltotriose + glucan <=> D-glucopyranose + glucan in the intracellular. MNXR62592_i (EC 2.4.1.25), encoded by MetaCyc_GI5P_1704_MONOMER.
- H2O + phosphatidylglycerophosphate (1-octadecenoyl(9Z), 2-palmitoyl) <=> phosphate + 1-18:1-2-16:0-phosphatidylglycerol in the intracellular. MNXR62919_i (EC 3.1.3.27), encoded by MetaCyc_GI5P_3120_MONOMER.
- H2O + Asn-tRNA(Asn) <=> 2 H(+) + L-asparagine zwitterion + tRNA(Asn) in the intracellular. MNXR62606_i (EC 3.1.1.29), encoded by MetaCyc_GI5P_175_MONOMER.
- H2O + 7H-purine <=> 2 H(+) + 8-hydroxypurine in the intracellular. MNXR23438_i, no gene assigned.
- H2O + 8-hydroxypurine <=> 6,8-dihydroxypurine in the intracellular. MNXR23439_i, no gene assigned.
- H2O + hypoxanthine <=> 6,8-dihydroxypurine in the intracellular. MNXR23436_i, no gene assigned.
- H2O + 6,8-dihydroxypurine <=> 4 H(+) + urate in the intracellular. MNXR63612_i, no gene assigned.
- GlcNAc-1,6-anhMurNAc-L-Ala-γ-D-Glu-DAP-D-Ala + H2O <=> N-acetyl-β-D-glucosamine(anhydrous)-N-acetylmuramate + L-alanyl-gamma-D-glutamyl-meso-diaminopimelate-D-alanine in the intracellular. MNXR24228_i (EC 3.5.1.28), encoded by MetaCyc_GI5P_4069_MONOMER or MetaCyc_GI5P_4574_MONOMER or MetaCyc_GI5P_970_MONOMER or MetaCyc_GI5P_1930_MONOMER.
- H2O + N-substituted aminoacyl-tRNA <=> an N-substituted amino acid + polynucleotide in the intracellular. MNXR61873_i (EC 3.1.1.29), encoded by MetaCyc_GI5P_175_MONOMER.
- a (1->5)-α-L-arabinan oligosaccharide <=> an L-arabinan + H2O in the intracellular. MNXR19809_i (EC 3.2.1.99), no gene assigned.
- H2O + 7H-purine <=> 2 H(+) + hypoxanthine in the intracellular. MNXR23440_i, no gene assigned.
- ADP + single-stranded DNA + phosphate <=> a supercoiled duplex DNA + ATP in the intracellular. MNXR63871_i, encoded by MetaCyc_GI5P_958_MONOMER or MetaCyc_GI5P_2246_MONOMER or MetaCyc_GI5P_2815_MONOMER or MetaCyc_GI5P_3823_MONOMER or MetaCyc_GI5P_4832_MONOMER or MetaCyc_GI5P_4907_MONOMER.
- H(+) + N-acetyl-D-glucosamine 6-phosphate + ADP <=> N-acetyl-beta-D-glucosamine + ATP in the intracellular. MNXR20567_i (EC 2.7.1.59), no gene assigned.
- (S)-4,5-dihydroxypentane-2,3-dione <=> (2S,4S)-2-methyl-2,4-dihydroxydihydrofuran-3-one in the intracellular. MNXR20792_i, no gene assigned.
- H2O + (2S,4S)-2-methyl-2,4-dihydroxydihydrofuran-3-one <=> (2S,4S)-2-methyl-2,3,3,4-tetrahydroxytetrahydrofuran in the intracellular. MNXR20794_i, no gene assigned.
- (S)-4,5-dihydroxypentane-2,3-dione <=> (2R,4S)-2-methyl-2,4-dihydroxydihydrofuran-3-one in the intracellular. MNXR62124_i, no gene assigned.
- H2O + (2R,4S)-2-methyl-2,4-dihydroxydihydrofuran-3-one <=> (2R,4S)-2-methyltetrahydrofuran-2,3,3,4-tetrol in the intracellular. MNXR62125_i, no gene assigned.
- 2-Hydroxy-2,4-pentadienoate <=> (3Z)-2-oxopent-3-enoate in the intracellular. MNXR63002_i, no gene assigned.
- single-stranded DNA <=> a short RNA Segment in the intracellular. MNXR63873_i (EC 2.7.7.-), encoded by MetaCyc_GI5P_3042_MONOMER.
- 2'-deoxynucleoside 5'-phosphate (0) + ADP <=> ATP + deoxyribonucleoside in the intracellular. MNXR36219_i (EC 2.7.1.145), encoded by MetaCyc_GI5P_4130_MONOMER.
- a prenyl-P-P-GlcNAc-ManNAc-P-Gro-(P-Gro)m-(Glc)n + UDP <=> a prenyl-P-P-GlcNAc-ManNAc-P-Gro-(P-Gro)n + UDP-D-glucose(2-) in the intracellular. MNXR64194_i (EC 2.4.1.52), no gene assigned.
- a prenyl-P-P-GlcNAc-ManNAc-P-Gro-(P-Gro)n + CDP-glycerol(2-) <=> a prenyl-P-P-GlcNAc-ManNAc-P-Gro-(P-Gro)n + CMP in the intracellular. MNXR24798_i (EC 2.7.8.12), no gene assigned.
- H(+) + 6-O-(1-glycerylphosphonato)-N-acetyl-beta-D-mannosaminyl-(1->4)-N-acetyl-beta-D-glucosaminyl undecaprenyl diphosphate + CMP <=> N-acetyl-beta-D-mannosaminyl-(1->4)-N-acetyl-D-glucosaminyl undecaprenyl diphosphate + CDP-glycerol(2-) in the intracellular. MNXR64193_i (EC 2.7.8.-), no gene assigned.
- H2O + a protein-L-tyrosine phosphate <=> a [protein]-L-tyrosine + phosphate in the intracellular. MNXR20666_i (EC 3.1.3.48), encoded by MetaCyc_GI5P_354_MONOMER or MetaCyc_GI5P_1008_MONOMER.
- 2,3-diketogulonate <=> 2-carboxy-L-xylonolactone in the intracellular. MNXR22398_i, no gene assigned.
- H2O + 2-carboxy-L-xylonolactone <=> H(+) + 2-carboxy-L-threo-pentonate in the intracellular. MNXR22399_i, no gene assigned.
- cyclic- 3,4-O-oxalyl-L-threonate <=> cyclic-2,3-O-oxalyl-L-threonate in the intracellular. MNXR22400_i, no gene assigned.
- ATP + cob(I)yrinate a,c-diamide <=> adenosylcob(III)yrinate a,c-diamide + triphosphate(4-) in the intracellular. MNXR62102_i (EC 2.5.1.17), encoded by MetaCyc_GI5P_2951_MONOMER or MetaCyc_GI5P_3676_MONOMER.
- beta-lactam + H2O <=> a substituted β-amino acid in the intracellular. beta-Lactamhydrolase (EC 3.5.2.6), encoded by MetaCyc_GI5P_1456_MONOMER. KEGG R03743.
- S-methyl-5-thio-D-ribulose 1-phosphate(2-) <=> 1-methylthio-xylulose 5-phosphate: C6H11O7PS in the intracellular. RXN-14006, no gene assigned.
- AMP + a [lipoyl-carrier protein] N6-lipoyl-L-lysine <=> lipoyl-AMP(1-) + lipoylprotein in the intracellular. MNXR63595_i (EC 2.7.7.63), encoded by MetaCyc_GI5P_3257_MONOMER.
- H(+) + N-carbamoylglycine <=> hydantoin + H2O in the intracellular. MNXR10991_i (EC 3.5.2.2), encoded by MetaCyc_GI5P_4721_MONOMER.
- cholest-4-en-3-one <=> cholest-5-en-3-one in the intracellular. MNXR22310_i (EC 5.3.3.1), encoded by MetaCyc_GI5P_221_MONOMER.
- H(+) + guanosine 3',5'-bis(diphosphate) + AMP <=> ATP + GDP(2-) in the intracellular. MNXR55552_i (EC 2.7.6.5), encoded by MetaCyc_GI5P_2398_MONOMER.
- H2O + dGDP + an oxidized NrdH glutaredoxin-like protein <=> GDP(2-) + a reduced NrdH glutaredoxin-like protein in the intracellular. MNXR63988_i (EC 1.17.4.-), no gene assigned.
- CDP + an oxidized NrdH glutaredoxin-like protein <=> H2O + dCDP + a reduced NrdH glutaredoxin-like protein in the intracellular. MNXR62119_i (EC 1.17.4.-), no gene assigned.
- UDP + a reduced NrdH glutaredoxin-like protein <=> H2O + dUDP + an oxidized NrdH glutaredoxin-like protein in the intracellular. MNXR63986_i (EC 1.17.4.-), no gene assigned.
- H2O + dADP + an oxidized NrdH glutaredoxin-like protein <=> ADP + a reduced NrdH glutaredoxin-like protein in the intracellular. MNXR63987_i (EC 1.17.4.-), no gene assigned.
- a DNA segment <=> a DNA segment in reverse orientation in the intracellular. MNXR24194_i (EC 5.99.1.-), encoded by MetaCyc_GI5P_4060_MONOMER.
- H(+) + GMP(3-) + adenosylcobalamin 5'-phosphate <=> adenosylcobinamide-GDP + alpha-ribazole 5'-phosphate(2-) in the intracellular. MNXR11325_i (EC 2.7.8.26), encoded by MetaCyc_GI5P_3675_MONOMER.
- starch + H2O <=> a large-branched glucan in the intracellular. MNXR22478_i (EC 3.2.1.1), encoded by MetaCyc_GI5P_2991_MONOMER.
- H(+) + phenol + sulfate <=> aryl sulfate + H2O in the intracellular. aryl-sulfate sulfohydrolase (EC 3.1.6.1), encoded by MetaCyc_GI5P_814_MONOMER. KEGG R01243.
- H2O + lauroyl-CoA(4-) <=> H(+) + CoA + laurate in the intracellular. MNXR1985_i (EC 2.3.1.16, 3.1.2.2, 3.1.2.20), encoded by MetaCyc_GI5P_3972_MONOMER.
- DNA combined with exogenous DNA to form a recombinational junction <=> resolution of recombinational junction formation of two intact strands in the intracellular. MNXR19655_i (EC 3.1.22.4), encoded by MetaCyc_GI5P_2507_MONOMER or MetaCyc_GI5P_2382_MONOMER or MetaCyc_GI5P_2384_MONOMER.
- a 3' half-tRNA molecule with a hydroxyl on its 5' end <=> a ligated tRNA in the intracellular. MNXR24190_i (EC 6.5.1.-), encoded by MetaCyc_GI5P_792_MONOMER.
- H2O + a dietary all-trans-retinyl ester <=> oleate + all-trans-retinol in the intracellular. MNXR62631_i (EC 3.1.1.3), encoded by MetaCyc_GI5P_2752_MONOMER.
- H2O + adenosylcobalamin 5'-phosphate <=> adenosylcobalamin + phosphate in the intracellular. MNXR9339_i (EC 3.1.3.73), encoded by MetaCyc_GI5P_3674_MONOMER.
- D-galacturonate <=> D-tagaturonate in the intracellular. MNXR2850_i (EC 5.3.1.12), encoded by MetaCyc_GI5P_1316_MONOMER.
- H2O + decanoyl-CoA <=> H(+) + caprate + CoA in the intracellular. MNXR1984_i (EC 3.1.2.2, 3.1.2.20), encoded by MetaCyc_GI5P_3972_MONOMER.
- 3-oxo-24-ethyl-cholest-5-ene <=> 3-oxo-24-ethyl-cholest-4-ene in the intracellular. MNXR22368_i (EC 5.3.3.1), no gene assigned.
- peptidylproline (ω = 180) <=> peptidylproline (ω = 0) in the intracellular. MNXR49336_i (EC 5.2.1.8), encoded by MetaCyc_GI5P_1736_MONOMER or MetaCyc_GI5P_3710_MONOMER or MetaCyc_GI5P_1307_MONOMER.
- H2O + a 2,3,4-saturated fatty acyl CoA <=> H(+) + CoA + a 2,3,4-saturated fatty acid in the intracellular. MNXR64197_i (EC 3.1.2.2), encoded by MetaCyc_GI5P_3972_MONOMER.
- a DNA containing a apyrimidinic site <=> a damaged DNA pyrimidine in the intracellular. MNXR24138_i (EC 4.2.99.18), encoded by MetaCyc_GI5P_602_MONOMER or MetaCyc_GI5P_3682_MONOMER.
- a 3'-terminal unsaturated sugar + a 5'-phosphopolynucleotide <=> a DNA containing abasic site in the intracellular. MNXR20028_i (EC 4.2.99.18), encoded by MetaCyc_GI5P_602_MONOMER or MetaCyc_GI5P_3682_MONOMER.
- H2O + a (1->5)-α-L-arabinan oligosaccharide <=> beta-L-arabinofuranose in the intracellular. MNXR61714_i (EC 3.2.1.55), encoded by MetaCyc_GI5P_3370_MONOMER.
- H2O + myristoyl-CoA(4-) <=> H(+) + CoA + myristate in the intracellular. MNXR1986_i (EC 3.1.2.2, 3.1.2.20), no gene assigned.
- an insertion sequence element IS30 <=> an insertion sequence IS30 with integrated transposon in the intracellular. MNXR24206_i (EC 2.7.7.-), encoded by MetaCyc_GI5P_143_MONOMER or MetaCyc_GI5P_405_MONOMER or MetaCyc_GI5P_1188_MONOMER or MetaCyc_GI5P_1797_MONOMER or MetaCyc_GI5P_1954_MONOMER or MetaCyc_GI5P_2232_MONOMER or MetaCyc_GI5P_2297_MONOMER or MetaCyc_GI5P_2581_MONOMER or MetaCyc_GI5P_2776_MONOMER or MetaCyc_GI5P_3229_MONOMER or MetaCyc_GI5P_3416_MONOMER or MetaCyc_GI5P_3949_MONOMER.
- a cis-Δ3-decenoyl-[acp] <=> a trans-Δ2-decenoyl-[acp] in the intracellular. MNXR20037_i (EC 5.3.3.14), no gene assigned.
- CMP + H2O <=> cytidine + phosphate in the intracellular. RXN-14026, no gene assigned.
- double-stranded DNA <=> a 5'-phosphooligonucleotide in the intracellular. MNXR63859_i (EC 3.1.11.5), encoded by MetaCyc_GI5P_739_MONOMER.
- a DNA containing 6-O-methylguanine + peptidyl-cysteine <=> DNA (without 6-O-methylguanine) + a protein-S-methyl-L-cysteine in the intracellular. MNXR61487_i (EC 2.1.1.63), encoded by MetaCyc_GI5P_23_MONOMER or MetaCyc_GI5P_4645_MONOMER.
- a tRNA pseudouridine38-40 <=> a tRNA uridine38-40 in the intracellular. MNXR48354_i (EC 5.4.99.12), encoded by MetaCyc_GI5P_2715_MONOMER or MetaCyc_GI5P_2377_MONOMER or MetaCyc_GI5P_4578_MONOMER or MetaCyc_GI5P_4771_MONOMER.
- glycine + L-tyrosine zwitterion + L-aspartate(1-) + L-lysinium(1+) + L-threonine zwitterion + L-isoleucine zwitterion + L-leucine zwitterion + L-valine zwitterion + L-argininium(1+) + L-asparagine zwitterion + glutamate(1-) + L-glutamine zwitterion + L-proline + L-histidine zwitterion + L-alanine zwitterion + L-serine + L-cysteine zwitterion + L-methionine zwitterion + L-phenylalanine + L-tryptophan zwitterion + AMP + GMP(3-) + CMP + UMP(2-) + dAMP + dGMP(2-) + dCMP(2-) + dTMP + glycogen + ATP => ADP + phosphate + biomass in the biomass. BIOMASS_REACTION, no gene assigned.
- H2O + a phosphoprotein <=> protein polypeptide chain + phosphate in the intracellular. Phosphoprotein phosphohydrolase (EC 3.1.3.16), encoded by MetaCyc_GI5P_190_MONOMER. KEGG R00164.
- ATP + protein polypeptide chain <=> a phosphoprotein + ADP in the intracellular. ATP:protein phosphotransferase (EC 2.7.1.13, 2.7.11.1, 2.7.11.10, 2.7.11.11, 2.7.11.12, 2.7.11.13, 2.7.11.17, 2.7.11.21, 2.7.11.22, 2.7.11.24, 2.7.11.25, 2.7.11.30, 2.7.11.8, 2.7.11.9, 2.7.12.1, 2.7.12.2), encoded by MetaCyc_GI5P_2321_MONOMER or MetaCyc_GI5P_2824_MONOMER or MetaCyc_GI5P_4016_MONOMER or MetaCyc_GI5P_4176_MONOMER or MetaCyc_GI5P_4682_MONOMER or MetaCyc_GI5P_611_MONOMER or MetaCyc_GI5P_2257_MONOMER or MetaCyc_GI5P_3845_MONOMER. KEGG R00162.